One subsystem of Gvaginalis_draftGEM_v4 (V-Varga/Vaginomics__GEMs_MCMM), a genome-scale metabolic model of an organism or community that the file does not name: 13 reactions and 5 genes.

reaction | equation | compartment | EC | gene rule | PMID
5 6 7 8 tetrahydrofolate NAD oxidoreductase | NAD + Tetrahydrofolate <-> NADH + H + Dihydrofolate | system | 1.5.1.3 | Gvaginalis_WP_004115573.1 or HMPREF9231_1007 | -
5 6 7 8 tetrahydrofolate NADP oxidoreductase | NADP + Tetrahydrofolate <-> NADPH + H + Dihydrofolate | system | 1.5.1.3 | Gvaginalis_WP_004115573.1 or HMPREF9231_1007 | -
dihydrofolate NAD oxidoreductase | NAD + Dihydrofolate <-> NADH + H + Folate | system | 1.5.1.3 | Gvaginalis_WP_004115573.1 or HMPREF9231_1007 | -
5 6 7 8 tetrahydrofolate NAD oxidoreductase | 2 NAD + Tetrahydrofolate <-> 2 NADH + 2 H + Folate | system | 1.5.1.3 | Gvaginalis_WP_004115573.1 or HMPREF9231_1007 | -
5 6 7 8 tetrahydrofolate NADP oxidoreductase | 2 NADP + Tetrahydrofolate <-> 2 NADPH + 2 H + Folate | system | 1.5.1.3 | Gvaginalis_WP_004115573.1 or HMPREF9231_1007 | -
dihydrofolate NADP oxidoreductase | NADP + Dihydrofolate <-> NADPH + H + Folate | system | 1.5.1.3 | Gvaginalis_WP_004115573.1 or HMPREF9231_1007 | -
7 8 dihydropteroate L glutamate ligase ADP forming | ATP + L_Glutamate + Dihydropteroate <-> ADP + Orthophosphate + Dihydrofolate | system | 6.3.2.12, 6.3.2.17 | Gvaginalis_WP_013399731.1 or HMPREF9231_0353 | -
Tetrahydrofolate L glutamate gamma ligase ADP forming | ATP + L_Glutamate + Tetrahydrofolate <-> ADP + Orthophosphate + THF L glutamate | system | 6.3.2.17 | Gvaginalis_WP_013399731.1 or HMPREF9231_0353 | -
7 8 dihydroneopterin glycolaldehyde lyase 6 hydroxymethyl 7 8 dihydropterin forming | 7 8 Dihydroneopterin <-> Glycolaldehyde + 6 Hydroxymethyl 7 8 dihydropterin | system | 4.1.2.25 | HMPREF9231_1112 | -
ATP 6 hydroxymethyl 7 8 dihydropterin 6 diphosphotransferase | ATP + 6 Hydroxymethyl 7 8 dihydropterin <-> AMP + 6 Hydroxymethyl 7 8 dihydropterin diphosphate | system | 2.7.6.3 | HMPREF9231_1112 | -
tetrahydrobiopterin NADP oxidoreductase 7 8 dihydrobiopterin forming | NADP + Tetrahydrobiopterin <-> NADPH + H + 7 8 Dihydrobiopterin | system | 1.5.1.3, 1.5.1.33 | Gvaginalis_WP_004115573.1 or HMPREF9231_1007 | -
2 amino 4 hydroxy 6 erythro 1 2 3 trihydroxypropyl dihydropteridine triphosphate hydrolase | H2O + 7 8 Dihydroneopterin 3 triphosphate <-> 2 5 Diamino 6 5 triphosphoryl 3 4 trihydroxy 2 oxopentyl amino 4 oxopyrimidine | system | 3.5.4.16 | - | -
2 5 diaminopyrimidine nucleoside triphosphate mutase | 2 5 Diaminopyrimidine nucleoside triphosphate <-> 2 5 Diamino 6 5 triphosphoryl 3 4 trihydroxy 2 oxopentyl amino 4 oxopyrimidine | system | 3.5.4.16 | - | -

Genes: Gvaginalis_WP_004115573.1, HMPREF9231_1007, Gvaginalis_WP_013399731.1, HMPREF9231_0353, HMPREF9231_1112

Subsystem: Folate biosynthesis